Thiamine metabolism in Spirodela polyrhiza
Subsystem of Spirodela_polyrhiza_SEED_model (dengxiao01/model_contorl), a genome-scale metabolic model of Spirodela polyrhiza. It holds 11 reactions and 5 genes.
The model file names no subsystems; reactions are grouped by the subsystem or pathway that their identifiers have in BiGG, VMH, KEGG or MetaCyc, so a group may be only a fragment of its pathway.

1. ATP thiamine diphosphotransferase (rxn00440_c0), EC 2.7.6.2
   ATP + Thiamin → AMP + TPP + H+  (cytosol_0)
   Genes: Spipo3G0036400

2. ATP thiamine diphosphate phosphotransferase (rxn00437_c0), EC 2.7.4.15, 2.7.6.2
   ATP + TPP ⇌ ADP + Thiamin triphosphate  (cytosol_0)
   Genes: unknown gene

3. Thiamin-triphosphate phosphohydrolase (rxn00439_c0), EC 3.6.1.28
   H2O + Thiamin triphosphate → Phosphate + TPP + H+  (cytosol_0)
   Genes: unknown gene

4. thiamin monophosphate phosphohydrolase (rxn01539_c0), EC 3.1.3.-, 3.1.3.100, 3.1.3.2
   Phosphate + Thiamin ⇌ H2O + Thiamine phosphate  (cytosol_0)
   Genes: unknown gene

5. thiamin monophosphate phosphohydrolase d0 (rxn01539_d0), EC 3.1.3.-, 3.1.3.100, 3.1.3.2
   Phosphate + Thiamin ⇌ H2O + Thiamine phosphate  (stroma_0)
   Genes: unknown gene

6. ATP:4-amino-5-hydroxymethyl-2-methylpyrimidine 5-phosphotransferase (rxn02484_d0), EC 2.7.1.49
   ATP + Toxopyrimidine → ADP + H+ + 4-Amino-5-phosphomethyl-2-methylpyrimidine  (stroma_0)
   Genes: Spipo13G0019800

7. ATP:4-amino-2-methyl-5-phosphomethylpyrimidine phosphotransferase (rxn03108_d0), EC 2.7.4.7
   ATP + H+ + 4-Amino-5-phosphomethyl-2-methylpyrimidine ⇌ ADP + 4-Amino-2-methyl-5-diphosphomethylpyrimidine  (stroma_0)
   Genes: Spipo13G0019800 or Spipo13G0019800

8. 2 methyl 4 amino 5 hydroxymethylpyrimidine diphosphate 4 methyl 5 2 phosphoethyl thiazole 2 methyl 4 aminopyridine 5 methenyltransferase d0 (rxn02305_d0), EC 2.5.1.3
   4-Methyl-5--2-phosphoethyl-thiazole + 4-Amino-2-methyl-5-diphosphomethylpyrimidine → PPi + Thiamine phosphate  (stroma_0)
   Genes: Spipo13G0019800

9. thiC gene name d0 (rxn20643_d0), EC 4.1.99.17
   S-Adenosyl-L-methionine + AIR ⇌ Formate + L-Methionine + 2 H+ + CO + 4-Amino-5-phosphomethyl-2-methylpyrimidine + 5'-Deoxyadenosine  (stroma_0)
   Genes: Spipo23G0005000

10. ATP:4-methyl-5-(2-hydroxyethyl)-thiazole 2-phosphotransferase (rxn03075_c0), EC 2.7.1.50
   ATP + 4-Methyl-5--2-hydroxyethyl-thiazole → ADP + H+ + 4-Methyl-5--2-phosphoethyl-thiazole  (cytosol_0)
   Genes: unknown gene

11. 1-Deoxy-D-xylulose-5-phosphate pyruvate-lyase (carboxylating) (rxn03909_d0), EC 2.2.1.7
   Pyruvate + H+ + Glyceraldehyde3-phosphate → CO2 + 1-deoxy-D-xylulose5-phosphate  (stroma_0)
   Genes: Spipo6G0007000 or Spipo27G0018400

Genes: Spipo3G0036400, Spipo13G0019800, Spipo6G0007000, Spipo27G0018400, Spipo23G0005000